Pantothenate and CoA biosynthesis in Desulfosudis oleivorans Hxd3
Subsystem of KBase model GCF_000018405.1, a genome-scale metabolic model of Desulfosudis oleivorans Hxd3. It holds 11 reactions and 8 genes.
The model file names no subsystems; reactions are grouped by the subsystem or pathway that their identifiers have in BiGG, VMH, KEGG or MetaCyc, so a group may be only a fragment of its pathway.

- ATP + PAN <=> ADP + H+ + 4-phosphopantothenate in the cytosol. ATP:pantothenate 4'-phosphotransferase (EC 2.7.1.33), encoded by DOLE_RS15675.
- CTP + L-Cysteine + 4-phosphopantothenate => PPi + CMP + 2 H+ + (R)-4'-Phosphopantothenoyl-L-cysteine in the cytosol. (R)-4'-Phosphopantothenate:L-cysteine ligase (EC 6.3.2.5), encoded by DOLE_RS08185.
- H+ + (R)-4'-Phosphopantothenoyl-L-cysteine => CO2 + Phosphopantetheine in the cytosol. N-[(R)-4'-Phosphopantothenoyl]-L-cysteine carboxy-lyase (EC 4.1.1.36), encoded by DOLE_RS08185.
- ATP + Phosphopantetheine <=> PPi + Dephospho-CoA in the cytosol. ATP:pantetheine-4'-phosphate adenylyltransferase (EC 2.7.7.3), encoded by DOLE_RS14095.
- ATP + Dephospho-CoA => ADP + CoA + H+ in the cytosol. ATP:dephospho-CoA 3'-phosphotransferase (EC 2.7.1.24), encoded by DOLE_RS11225.
- ATP + L-Cysteine + 4-phosphopantothenate => PPi + AMP + 2 H+ + (R)-4'-Phosphopantothenoyl-L-cysteine in the cytosol. (R)-4'-Phosphopantothenate:L-cysteine ligase (EC 6.3.2.5, 6.3.2.51), encoded by DOLE_RS08185.
- NADP + Pantoate <=> NADPH + H+ + 2-Dehydropantoate in the cytosol. (R)-Pantoate:NADP+ 2-oxidoreductase (EC 1.1.1.169), encoded by DOLE_RS10475 or DOLE_RS10150.
- H2O + 3-Methyl-2-oxobutanoate + 5-10-Methylenetetrahydrofolate <=> Tetrahydrofolate + 2-Dehydropantoate in the cytosol. 5,10-Methylenetetrahydrofolate:3-methyl-2-oxobutanoate hydroxymethyltransferase (EC 2.1.2.11), encoded by DOLE_RS05560.
- NADPH + H+ + ALCTT <=> NADP + 2,3-Dihydroxy-isovalerate in the cytosol. 2,3-Dihydroxy-3-methylbutanoate:NADP+ oxidoreductase (isomerizing) (EC 1.1.1.86), encoded by DOLE_RS10475.
- 2,3-Dihydroxy-isovalerate => H2O + 3-Methyl-2-oxobutanoate in the cytosol. 2,3-Dihydroxy-3-methylbutanoate hydro-lyase (EC 4.2.1.9), encoded by DOLE_RS10460.
- CoA + apo-ACP => Adenosine 3-5-bisphosphate + ACP in the cytosol. CoA:apo-[acyl-carrier-protein] pantetheinephosphotransferase (EC 2.7.8.-, 2.7.8.7), no gene assigned.

Genes: DOLE_RS08185, DOLE_RS10460, DOLE_RS11225, DOLE_RS14095, DOLE_RS15675, DOLE_RS10475, DOLE_RS10150, DOLE_RS05560